Glutathione metabolism in Lactiplantibacillus plantarum
Subsystem of Lactobacillus plantarum strain TMW 1.277 (Tjmoutinho/Lactobacillus), a genome-scale metabolic model of Lactiplantibacillus plantarum. It holds 5 reactions and 5 genes.
The model file names no subsystems; reactions are grouped by the subsystem or pathway that their identifiers have in BiGG, VMH, KEGG or MetaCyc, so a group may be only a fragment of its pathway.

- H2O + Cys-Gly <=> Glycine + L-Cysteine in the cytosol. L-cysteinylglycine dipeptidase (EC 3.4.11.1, 3.4.11.2, 3.4.11.23), encoded by 1590_._470_._peg_._218 or 1590_._470_._peg_._1325.
- ATP + Glycine + gamma-Glutamylcysteine => ADP + Phosphate + GSH + H+ in the cytosol. gamma-L-Glutamyl-L-cysteine:glycine ligase (ADP-forming) (EC 6.3.2.3), encoded by 1590_._470_._peg_._1936.
- H2O2 + 2 GSH => 2 H2O + Oxidized glutathione in the cytosol. Glutathione:hydrogen-peroxide oxidoreductase (EC 1.11.1.9), encoded by 1590_._470_._peg_._195 or 1590_._470_._peg_._195.
- 2 GSH + H2S2O3 <=> H+ + Sulfite + Oxidized glutathione + H2S in the cytosol. Thiosulfate:thiol sulfurtransferase (EC 2.8.1.3), encoded by 1590_._470_._peg_._1809.
- ATP + L-Glutamate + L-Cysteine => ADP + Phosphate + H+ + gamma-Glutamylcysteine in the cytosol. L-Glutamate:L-cysteine gamma-ligase (ADP-forming) (EC 6.3.2.2), encoded by 1590_._470_._peg_._1936.